# Quorum sensing - Sphingomonas sp. M1-B02
KEGG pathway spmb02024
Organism: Sphingomonas sp. M1-B02 (Prokaryotes > Bacteria > Alphaproteobacteria > Sphingomonas)
Derived from the reference map by orthology, which does not show that the pathway is active here.
Only part of this genome's gene assignments is listed here.
Class: Cellular Processes > Cellular community - prokaryotes

Quorum sensing (QS) is a regulatory system that allows bacteria to share information about cell density and adjust gene expression accordingly. All QS bacteria produce and release chemical signal molecules called autoinducers (AIs) that increase in concentration as a function of cell density. The most commonly studied AIs belong to one of the following three categories: acylated homoserine lactones, also referred to as AI-1, used by Gram-negative bacteria; peptide signals, used by Gram-positive bacteria; and AI-2, used by both Gram-negative and Gram-positive bacteria. QS can be divided into at least 4 steps: production of AIs by the bacterial cell; release of AIs, either actively or passively, into the surrounding environment; recognition of AIs by specific receptors; and leading to changes in gene regulation once they exceed a threshold concentration. The processes controlled by QS include virulence, competence, conjugation, antibiotic production, motility, sporulation, and biofilm formation.

[Genes]
- ribA (OKW87_11880): GTP cyclohydrolase II [K01497; EC 3.5.4.25]
- OKW87_03105: 3-deoxy-7-phosphoheptulonate synthase class II [K01626; EC 2.5.1.54]
- trpE (OKW87_04530): anthranilate synthase component I [K01657; EC 4.1.3.27]
- OKW87_07180: long-chain fatty acid--CoA ligase [K01897; EC 6.2.1.3]
- secA (OKW87_04740): preprotein translocase subunit SecA [K03070; EC 7.4.2.8]
- secB (OKW87_00030): preprotein translocase subunit SecB [K03071]
- secE (OKW87_06180): preprotein translocase subunit SecE [K03073]
- secG (OKW87_05230): preprotein translocase subunit SecG [K03075]
- secY (OKW87_06720): preprotein translocase subunit SecY [K03076]
- ffh (OKW87_04950): signal recognition particle subunit SRP54 [K03106; EC 3.6.5.4]
- ftsY (OKW87_04970): fused signal recognition particle receptor [K03110]
- yajC (OKW87_15310): preprotein translocase subunit YajC [K03210]
- yidC (OKW87_00080): YidC/Oxa1 family membrane protein insertase [K03217]
- hfq (OKW87_03590): host factor-I protein [K03666]
- OKW87_03990: response regulator transcription factor [K07667]
- ribD (OKW87_12240): diaminohydroxyphosphoribosylaminopyrimidine deaminase / 5-amino-6-(5-phosphoribosylamino)uracil reductase [K11752; EC 3.5.4.26, 1.1.1.193]
- OKW87_00265: efflux transporter outer membrane subunit [K18139]
